One subsystem of blankName (saracardoso/Metabolic_Models), a genome-scale metabolic model of Homo sapiens: 4034 reactions and 586 genes (part 6 of 21).

809. MAR05710
   cysteine [extracellular] + Na+ [extracellular] + serine [cytosol] → cysteine [cytosol] + Na+ [cytosol] + serine [extracellular]
   Genes: SLC7A6 or SLC1A5 or SLC1A4
   Evidence: PMID 14770309, 14770310 Closed in the default model.

810. MAR05534
   cysteine [cytosol] + phenylalanine [extracellular] → cysteine [extracellular] + phenylalanine [cytosol]
   Genes: SLC7A5 or ABCA1
   Evidence: PMID 14770309, 14770310 Closed in the default model.

811. MAR05711
   cysteine [extracellular] + methionine [cytosol] + Na+ [extracellular] → cysteine [cytosol] + methionine [extracellular] + Na+ [cytosol]
   Genes: SLC7A6
   Evidence: PMID 14770309, 14770310

812. MAR05542
   cysteine [cytosol] + tyrosine [extracellular] → cysteine [extracellular] + tyrosine [cytosol]
   Genes: SLC7A5
   Evidence: PMID 14770309, 14770310 Closed in the default model.

813. MAR05712
   cysteine [extracellular] + Na+ [extracellular] + tryptophan [cytosol] → cysteine [cytosol] + Na+ [cytosol] + tryptophan [extracellular]
   Genes: SLC7A6
   Evidence: PMID 14770309, 14770310

814. MAR05551
   cysteine [cytosol] + proline [extracellular] → cysteine [extracellular] + proline [cytosol]
   Genes: SLC7A5
   Evidence: PMID 14770309, 14770310 Closed in the default model.

815. MAR05713
   cysteine [extracellular] + Na+ [extracellular] + phenylalanine [cytosol] → cysteine [cytosol] + Na+ [cytosol] + phenylalanine [extracellular]
   Genes: SLC7A6
   Evidence: PMID 14770309, 14770310

816. MAR05553
   cysteine [cytosol] + valine [extracellular] → cysteine [extracellular] + valine [cytosol]
   Genes: SLC7A5
   Evidence: PMID 14770309, 14770310 Closed in the default model.

817. MAR05714
   cysteine [extracellular] + Na+ [extracellular] + tyrosine [cytosol] → cysteine [cytosol] + Na+ [cytosol] + tyrosine [extracellular]
   Genes: SLC7A6
   Evidence: PMID 14770309, 14770310

818. MAR05554
   cysteine [cytosol] + threonine [extracellular] → cysteine [extracellular] + threonine [cytosol]
   Genes: SLC7A5
   Evidence: PMID 14770309, 14770310 Closed in the default model.

819. MAR05715
   cysteine [extracellular] + leucine [cytosol] + Na+ [extracellular] → cysteine [cytosol] + leucine [extracellular] + Na+ [cytosol]
   Genes: SLC7A6
   Evidence: PMID 14770309, 14770310

820. MAR05555
   cysteine [cytosol] + homoserine [extracellular] → cysteine [extracellular] + homoserine [cytosol]
   Genes: SLC7A5
   Evidence: PMID 14770309, 14770310 Closed in the default model.

821. MAR05716
   cysteine [extracellular] + Na+ [extracellular] + proline [cytosol] → cysteine [cytosol] + Na+ [cytosol] + proline [extracellular]
   Genes: SLC7A6
   Evidence: PMID 14770309, 14770310

822. MAR05556
   cysteine [cytosol] + isoleucine [extracellular] → cysteine [extracellular] + isoleucine [cytosol]
   Genes: SLC7A5
   Evidence: PMID 14770309, 14770310 Closed in the default model.

823. MAR05717
   asparagine [cytosol] + cysteine [extracellular] + Na+ [extracellular] → asparagine [extracellular] + cysteine [cytosol] + Na+ [cytosol]
   Genes: SLC7A6 or SLC1A5 or SLC1A4
   Evidence: PMID 14770309, 14770310 Closed in the default model.

824. MAR05884
   asparagine [extracellular] + Na+ [extracellular] + ornithine [cytosol] → asparagine [cytosol] + Na+ [cytosol] + ornithine [extracellular]
   Genes: SLC7A6
   Evidence: PMID 14770309, 14770310

825. MAR05687
   asparagine [cytosol] + Na+ [extracellular] + phenylalanine [extracellular] → asparagine [extracellular] + Na+ [cytosol] + phenylalanine [cytosol]
   Genes: SLC7A6
   Evidence: PMID 14770309, 14770310

826. MAR05885
   asparagine [extracellular] + histidine [cytosol] + Na+ [extracellular] → asparagine [cytosol] + histidine [extracellular] + Na+ [cytosol]
   Genes: SLC7A6
   Evidence: PMID 14770309, 14770310

827. MAR05702
   asparagine [cytosol] + Na+ [extracellular] + tyrosine [extracellular] → asparagine [extracellular] + Na+ [cytosol] + tyrosine [cytosol]
   Genes: SLC7A6
   Evidence: PMID 14770309, 14770310

828. MAR05886
   asparagine [extracellular] + citrulline [cytosol] + Na+ [extracellular] → asparagine [cytosol] + citrulline [extracellular] + Na+ [cytosol]
   Genes: SLC7A6
   Evidence: PMID 14770309, 14770310

829. MAR05732
   asparagine [cytosol] + leucine [extracellular] + Na+ [extracellular] → asparagine [extracellular] + leucine [cytosol] + Na+ [cytosol]
   Genes: SLC7A6
   Evidence: PMID 14770309, 14770310

830. MAR06382
   asparagine [extracellular] + H+ [cytosol] + Na+ [extracellular] → asparagine [cytosol] + H+ [extracellular] + Na+ [cytosol]
   Genes: SLC38A5 or SLC38A1 or SLC38A2 or SLC38A4 or SLC6A14
   Evidence: PMID 12845534 Closed in the default model.

831. MAR05747
   asparagine [cytosol] + Na+ [extracellular] + proline [extracellular] → asparagine [extracellular] + Na+ [cytosol] + proline [cytosol]
   Genes: SLC7A6
   Evidence: PMID 14770309, 14770310

832. Transport of L-Asparagine by Atb0 Transporter
   asparagine [extracellular] + chloride [extracellular] + 2 Na+ [extracellular] → asparagine [cytosol] + chloride [cytosol] + 2 Na+ [cytosol]
   Genes: SLC6A14
   Evidence: PMID 18195088 Closed in the default model.

833. MAR05778
   asparagine [cytosol] + Na+ [extracellular] + valine [extracellular] → asparagine [extracellular] + Na+ [cytosol] + valine [cytosol]
   Genes: SLC7A6
   Evidence: PMID 14770309, 14770310

834. Asparagine Transport by B0At3
   asparagine [extracellular] + chloride [extracellular] + Na+ [extracellular] → asparagine [cytosol] + chloride [cytosol] + Na+ [cytosol]
   Genes: CLTRN and SLC6A18 Closed in the default model.

835. MAR05793
   asparagine [cytosol] + Na+ [extracellular] + threonine [extracellular] → asparagine [extracellular] + Na+ [cytosol] + threonine [cytosol]
   Genes: SLC7A6 or SLC1A5
   Evidence: PMID 14770309, 14770310 Closed in the default model.

836. MAR05530
   threonine [cytosol] + tryptophan [extracellular] → threonine [extracellular] + tryptophan [cytosol]
   Genes: SLC7A5 or ABCA1
   Evidence: PMID 14770309, 14770310 Closed in the default model.

837. MAR05091
   threonine [extracellular] → threonine [cytosol]
   Genes: (SLC7A8 and SLC3A2) or SLC7A2 or SLC7A5 or SLC36A1 or SLC7A10 or SLC7A1 or SLC43A1 or SLC7A7 or SLC7A3 or SLC43A2
   Evidence: PMID 12930836, 16288981, 911815, 10049700, 10574970, 11389679, 11557028, 11564694, 12824232, 14574404 Closed in the default model.

838. MAR05547
   threonine [cytosol] + tyrosine [extracellular] → threonine [extracellular] + tyrosine [cytosol]
   Genes: SLC7A5 or SLC4A5
   Evidence: PMID 14770309, 14770310 Closed in the default model.

839. MAR05326
   Na+ [extracellular] + threonine [extracellular] → Na+ [cytosol] + threonine [cytosol]
   Genes: SLC6A15 or SLC38A1 or SLC38A2 or SLC38A4 or SLC6A14
   Evidence: PMID 12845534, 10823827, 11452978, 15632147 Closed in the default model.

840. MAR05572
   threonine [cytosol] + valine [extracellular] → threonine [extracellular] + valine [cytosol]
   Genes: SLC7A5
   Evidence: PMID 14770309, 14770310 Closed in the default model.

841. MAR05470
   glycine [cytosol] + threonine [extracellular] → glycine [extracellular] + threonine [cytosol]
   Genes: SLC7A5 or SLC7A10 or SLC3A2
   Evidence: PMID 14770309, 14770310 Closed in the default model.

842. MAR05589
   glycine [extracellular] + Na+ [extracellular] + serine [cytosol] → glycine [cytosol] + Na+ [cytosol] + serine [extracellular]
   Genes: SLC7A6 or SLC7A5
   Evidence: PMID 14770309, 14770310 Closed in the default model.

843. MAR05462
   glycine [cytosol] + tryptophan [extracellular] → glycine [extracellular] + tryptophan [cytosol]
   Genes: SLC7A5
   Evidence: PMID 14770309, 14770310 Closed in the default model.

844. MAR05590
   glycine [extracellular] + methionine [cytosol] + Na+ [extracellular] → glycine [cytosol] + methionine [extracellular] + Na+ [cytosol]
   Genes: SLC7A6 or SLC7A5
   Evidence: PMID 14770309, 14770310 Closed in the default model.

845. MAR05463
   glycine [cytosol] + phenylalanine [extracellular] → glycine [extracellular] + phenylalanine [cytosol]
   Genes: SLC7A5
   Evidence: PMID 14770309, 14770310 Closed in the default model.

846. MAR05591
   glycine [extracellular] + Na+ [extracellular] + tryptophan [cytosol] → glycine [cytosol] + Na+ [cytosol] + tryptophan [extracellular]
   Genes: SLC7A6 or SLC7A5
   Evidence: PMID 14770309, 14770310 Closed in the default model.

847. MAR05464
   glycine [cytosol] + tyrosine [extracellular] → glycine [extracellular] + tyrosine [cytosol]
   Genes: SLC7A5
   Evidence: PMID 14770309, 14770310 Closed in the default model.

848. MAR05592
   glycine [extracellular] + Na+ [extracellular] + phenylalanine [cytosol] → glycine [cytosol] + Na+ [cytosol] + phenylalanine [extracellular]
   Genes: SLC7A6 or SLC7A5
   Evidence: PMID 14770309, 14770310 Closed in the default model.

849. MAR05467
   glycine [cytosol] + proline [extracellular] → glycine [extracellular] + proline [cytosol]
   Genes: SLC7A5
   Evidence: PMID 14770309, 14770310 Closed in the default model.

850. MAR05593
   glycine [extracellular] + Na+ [extracellular] + tyrosine [cytosol] → glycine [cytosol] + Na+ [cytosol] + tyrosine [extracellular]
   Genes: SLC7A6 or SLC7A5
   Evidence: PMID 14770309, 14770310 Closed in the default model.

851. MAR05469
   glycine [cytosol] + valine [extracellular] → glycine [extracellular] + valine [cytosol]
   Genes: SLC7A5
   Evidence: PMID 14770309, 14770310 Closed in the default model.

852. MAR05594
   cysteine [cytosol] + glycine [extracellular] + Na+ [extracellular] → cysteine [extracellular] + glycine [cytosol] + Na+ [cytosol]
   Genes: SLC7A6 or SLC7A5
   Evidence: PMID 14770309, 14770310 Closed in the default model.

853. MAR05718
   cysteine [extracellular] + Na+ [extracellular] + valine [cytosol] → cysteine [cytosol] + Na+ [cytosol] + valine [extracellular]
   Genes: SLC7A6
   Evidence: PMID 14770309, 14770310

854. MAR05639
   cysteine [cytosol] + Na+ [extracellular] + serine [extracellular] → cysteine [extracellular] + Na+ [cytosol] + serine [cytosol]
   Genes: SLC7A6 or SLC1A5 or SLC1A4
   Evidence: PMID 14770309, 14770310 Closed in the default model.

855. MAR05719
   cysteine [extracellular] + Na+ [extracellular] + threonine [cytosol] → cysteine [cytosol] + Na+ [cytosol] + threonine [extracellular]
   Genes: SLC7A6 or SLC1A5 or SLC1A4 or SLC7A11
   Evidence: PMID 14770309, 14770310 Closed in the default model.

856. MAR05654
   cysteine [cytosol] + methionine [extracellular] + Na+ [extracellular] → cysteine [extracellular] + methionine [cytosol] + Na+ [cytosol]
   Genes: SLC7A6 or SLC7A5
   Evidence: PMID 14770309, 14770310 Closed in the default model.

857. MAR05720
   cysteine [extracellular] + homoserine [cytosol] + Na+ [extracellular] → cysteine [cytosol] + homoserine [extracellular] + Na+ [cytosol]
   Genes: SLC7A6
   Evidence: PMID 14770309, 14770310

858. MAR05669
   cysteine [cytosol] + Na+ [extracellular] + tryptophan [extracellular] → cysteine [extracellular] + Na+ [cytosol] + tryptophan [cytosol]
   Genes: SLC7A6 or SLC7A5
   Evidence: PMID 14770309, 14770310 Closed in the default model.

859. MAR05721
   cysteine [extracellular] + isoleucine [cytosol] + Na+ [extracellular] → cysteine [cytosol] + isoleucine [extracellular] + Na+ [cytosol]
   Genes: SLC7A6
   Evidence: PMID 14770309, 14770310

860. MAR05684
   cysteine [cytosol] + Na+ [extracellular] + phenylalanine [extracellular] → cysteine [extracellular] + Na+ [cytosol] + phenylalanine [cytosol]
   Genes: SLC7A6
   Evidence: PMID 14770309, 14770310

861. MAR05867
   cysteine [extracellular] + lysine [cytosol] + Na+ [extracellular] → cysteine [cytosol] + lysine [extracellular] + Na+ [cytosol]
   Genes: SLC7A6
   Evidence: PMID 14770309, 14770310

862. MAR05699
   cysteine [cytosol] + Na+ [extracellular] + tyrosine [extracellular] → cysteine [extracellular] + Na+ [cytosol] + tyrosine [cytosol]
   Genes: SLC7A6
   Evidence: PMID 14770309, 14770310

863. MAR05869
   cysteine [extracellular] + Na+ [extracellular] + ornithine [cytosol] → cysteine [cytosol] + Na+ [cytosol] + ornithine [extracellular]
   Genes: SLC7A6
   Evidence: PMID 14770309, 14770310

864. MAR05730
   cysteine [cytosol] + leucine [extracellular] + Na+ [extracellular] → cysteine [extracellular] + leucine [cytosol] + Na+ [cytosol]
   Genes: SLC7A6
   Evidence: PMID 14770309, 14770310

865. MAR05870
   cysteine [extracellular] + histidine [cytosol] + Na+ [extracellular] → cysteine [cytosol] + histidine [extracellular] + Na+ [cytosol]
   Genes: SLC7A6
   Evidence: PMID 14770309, 14770310

866. MAR05745
   cysteine [cytosol] + Na+ [extracellular] + proline [extracellular] → cysteine [extracellular] + Na+ [cytosol] + proline [cytosol]
   Genes: SLC7A6
   Evidence: PMID 14770309, 14770310

867. MAR05871
   citrulline [cytosol] + cysteine [extracellular] + Na+ [extracellular] → citrulline [extracellular] + cysteine [cytosol] + Na+ [cytosol]
   Genes: SLC7A6
   Evidence: PMID 14770309, 14770310

868. MAR04995
   citrulline [extracellular] + H+ [extracellular] + ornithine [cytosol] → citrulline [cytosol] + H+ [cytosol] + ornithine [extracellular]
   Evidence: PMID 14770309, 14770310 Closed in the default model.

869. MAR04849
   citrulline [cytosol] → citrulline [extracellular]
   Genes: SLC7A2
   Evidence: PMID 14770310, 11004451, 15465786, 16082501, 17466261, 7718542, 10049700, 10072483, 10391915, 10574970, 11311135, 11389679, 11557028, 11564694, 11742812, 11827462, 12117417, 12824232, 14574404, 7690540, 9751058, 9759917, 12883891, 16288981, 1904693, 4424190, 6432599, 9868191 Closed in the default model.

870. MAR05971
   citrulline [extracellular] + glycine [cytosol] → citrulline [cytosol] + glycine [extracellular]
   Genes: SLC7A9 and SLC7A6 and SLC3A1
   Evidence: PMID 14770309, 14770310

871. MAR05581
   citrulline [cytosol] + lysine [extracellular] → citrulline [extracellular] + lysine [cytosol]
   Genes: SLC7A6 or SLC7A5
   Evidence: PMID 14770309, 14770310 Closed in the default model.

872. MAR05972
   alanine [cytosol] + citrulline [extracellular] → alanine [extracellular] + citrulline [cytosol]
   Genes: SLC7A9 and SLC7A6 and SLC3A1
   Evidence: PMID 14770309, 14770310

873. MAR05586
   citrulline [cytosol] + histidine [extracellular] → citrulline [extracellular] + histidine [cytosol]
   Genes: SLC7A6 or SLC7A5
   Evidence: PMID 14770309, 14770310 Closed in the default model.

874. MAR05973
   citrulline [extracellular] + glutamine [cytosol] → citrulline [cytosol] + glutamine [extracellular]
   Genes: SLC7A9 and SLC7A6 and SLC3A1
   Evidence: PMID 14770309, 14770310

875. MAR05831
   citrulline [cytosol] + glycine [extracellular] + Na+ [extracellular] → citrulline [extracellular] + glycine [cytosol] + Na+ [cytosol]
   Genes: SLC7A6
   Evidence: PMID 14770309, 14770310

876. MAR05974
   citrulline [extracellular] + serine [cytosol] → citrulline [cytosol] + serine [extracellular]
   Genes: SLC7A9 and SLC7A6 and SLC3A1
   Evidence: PMID 14770309, 14770310

877. MAR05841
   citrulline [cytosol] + glutamine [extracellular] + Na+ [extracellular] → citrulline [extracellular] + glutamine [cytosol] + Na+ [cytosol]
   Genes: SLC7A6
   Evidence: PMID 14770309, 14770310

878. MAR05975
   citrulline [extracellular] + methionine [cytosol] → citrulline [cytosol] + methionine [extracellular]
   Genes: SLC7A9 and SLC7A6 and SLC3A1
   Evidence: PMID 14770309, 14770310

879. MAR05846
   citrulline [cytosol] + Na+ [extracellular] + serine [extracellular] → citrulline [extracellular] + Na+ [cytosol] + serine [cytosol]
   Genes: SLC7A6
   Evidence: PMID 14770309, 14770310

880. MAR05976
   citrulline [extracellular] + tryptophan [cytosol] → citrulline [cytosol] + tryptophan [extracellular]
   Genes: SLC7A9 and SLC7A6 and SLC3A1
   Evidence: PMID 14770309, 14770310

881. MAR05851
   citrulline [cytosol] + methionine [extracellular] + Na+ [extracellular] → citrulline [extracellular] + methionine [cytosol] + Na+ [cytosol]
   Genes: SLC7A6
   Evidence: PMID 14770309, 14770310

882. MAR05977
   citrulline [extracellular] + phenylalanine [cytosol] → citrulline [cytosol] + phenylalanine [extracellular]
   Genes: SLC7A9 and SLC7A6 and SLC3A1
   Evidence: PMID 14770309, 14770310

883. MAR05856
   citrulline [cytosol] + Na+ [extracellular] + tryptophan [extracellular] → citrulline [extracellular] + Na+ [cytosol] + tryptophan [cytosol]
   Genes: SLC7A6
   Evidence: PMID 14770309, 14770310

884. MAR05978
   citrulline [extracellular] + tyrosine [cytosol] → citrulline [cytosol] + tyrosine [extracellular]
   Genes: SLC7A9 and SLC7A6 and SLC3A1
   Evidence: PMID 14770309, 14770310

885. MAR05861
   citrulline [cytosol] + Na+ [extracellular] + phenylalanine [extracellular] → citrulline [extracellular] + Na+ [cytosol] + phenylalanine [cytosol]
   Genes: SLC7A6
   Evidence: PMID 14770309, 14770310

886. MAR05979
   citrulline [extracellular] + cysteine [cytosol] → citrulline [cytosol] + cysteine [extracellular]
   Genes: SLC7A9 and SLC7A6 and SLC3A1
   Evidence: PMID 14770309, 14770310

887. MAR05866
   citrulline [cytosol] + Na+ [extracellular] + tyrosine [extracellular] → citrulline [extracellular] + Na+ [cytosol] + tyrosine [cytosol]
   Genes: SLC7A6
   Evidence: PMID 14770309, 14770310

888. MAR05980
   citrulline [extracellular] + leucine [cytosol] → citrulline [cytosol] + leucine [extracellular]
   Genes: SLC7A9 and SLC7A6 and SLC3A1
   Evidence: PMID 14770309, 14770310

889. MAR05876
   citrulline [cytosol] + leucine [extracellular] + Na+ [extracellular] → citrulline [extracellular] + leucine [cytosol] + Na+ [cytosol]
   Genes: SLC7A6
   Evidence: PMID 14770309, 14770310

890. MAR05981
   citrulline [extracellular] + proline [cytosol] → citrulline [cytosol] + proline [extracellular]
   Genes: SLC7A9 and SLC7A6 and SLC3A1
   Evidence: PMID 14770309, 14770310

891. MAR05881
   citrulline [cytosol] + Na+ [extracellular] + proline [extracellular] → citrulline [extracellular] + Na+ [cytosol] + proline [cytosol]
   Genes: SLC7A6
   Evidence: PMID 14770309, 14770310

892. MAR05982
   asparagine [cytosol] + citrulline [extracellular] → asparagine [extracellular] + citrulline [cytosol]
   Genes: SLC7A9 and SLC7A6 and SLC3A1
   Evidence: PMID 14770309, 14770310

893. MAR05891
   citrulline [cytosol] + Na+ [extracellular] + valine [extracellular] → citrulline [extracellular] + Na+ [cytosol] + valine [cytosol]
   Genes: SLC7A6
   Evidence: PMID 14770309, 14770310

894. MAR05983
   citrulline [extracellular] + valine [cytosol] → citrulline [cytosol] + valine [extracellular]
   Genes: SLC7A9 and SLC7A6 and SLC3A1
   Evidence: PMID 14770309, 14770310

895. MAR05896
   citrulline [cytosol] + Na+ [extracellular] + threonine [extracellular] → citrulline [extracellular] + Na+ [cytosol] + threonine [cytosol]
   Genes: SLC7A6
   Evidence: PMID 14770309, 14770310

896. MAR05984
   citrulline [extracellular] + threonine [cytosol] → citrulline [cytosol] + threonine [extracellular]
   Genes: SLC7A9 and SLC7A6 and SLC3A1
   Evidence: PMID 14770309, 14770310

897. MAR05901
   citrulline [cytosol] + homoserine [extracellular] + Na+ [extracellular] → citrulline [extracellular] + homoserine [cytosol] + Na+ [cytosol]
   Genes: SLC7A6
   Evidence: PMID 14770309, 14770310

898. MAR05985
   citrulline [extracellular] + homoserine [cytosol] → citrulline [cytosol] + homoserine [extracellular]
   Genes: SLC7A9 and SLC7A6 and SLC3A1
   Evidence: PMID 14770309, 14770310

899. MAR05906
   citrulline [cytosol] + isoleucine [extracellular] + Na+ [extracellular] → citrulline [extracellular] + isoleucine [cytosol] + Na+ [cytosol]
   Genes: SLC7A6
   Evidence: PMID 14770309, 14770310

900. MAR05986
   citrulline [extracellular] + isoleucine [cytosol] → citrulline [cytosol] + isoleucine [extracellular]
   Genes: SLC7A9 and SLC7A6 and SLC3A1
   Evidence: PMID 14770309, 14770310

901. MAR06305
   citrulline [cytosol] + H+ [cytosol] + lysine [mitochondria] → citrulline [mitochondria] + H+ [mitochondria] + lysine [cytosol]
   Genes: SLC25A2
   Evidence: PMID 14598172 Closed in the default model.

902. MAR06306
   citrulline [mitochondria] + lysine [cytosol] + H+ [inner mitochondria] → citrulline [cytosol] + H+ [mitochondria] + lysine [mitochondria]
   Genes: SLC25A2
   Evidence: PMID 14598172 Closed in the default model.

903. MAR06315
   citrulline [cytosol] + histidine [mitochondria] + H+ [inner mitochondria] → citrulline [mitochondria] + H+ [mitochondria] + histidine [cytosol]
   Genes: SLC25A2
   Evidence: PMID 14598172 Closed in the default model.

904. MAR06316
   citrulline [mitochondria] + histidine [cytosol] + H+ [inner mitochondria] → citrulline [cytosol] + H+ [mitochondria] + histidine [mitochondria]
   Genes: SLC25A2
   Evidence: PMID 14598172 Closed in the default model.

905. MAR06318
   citrulline [cytosol] + H+ [cytosol] + ornithine [mitochondria] → citrulline [mitochondria] + H+ [mitochondria] + ornithine [cytosol]
   Genes: SLC25A15 or SLC25A2
   Evidence: PMID 14598172 Closed in the default model.

906. MAR06317
   citrulline [mitochondria] + ornithine [cytosol] + H+ [inner mitochondria] → citrulline [cytosol] + H+ [mitochondria] + ornithine [mitochondria]
   Genes: SLC25A15 or SLC25A2
   Evidence: PMID 14598172 Closed in the default model.

907. Amino Acid-Polyamine-Organocation (Apc) Tcdb:2.A.3.8.15
   citrulline [cytosol] + ornithine [extracellular] → citrulline [extracellular] + ornithine [cytosol]
   Genes: SLC7A9
   Evidence: PMID 14770309, 14770310 Closed in the default model.

908. MAR05829
   glycine [extracellular] + Na+ [extracellular] + ornithine [cytosol] → glycine [cytosol] + Na+ [cytosol] + ornithine [extracellular]
   Genes: SLC7A6
   Evidence: PMID 14770309, 14770310

909. MAR05472
   glycine [cytosol] + isoleucine [extracellular] → glycine [extracellular] + isoleucine [cytosol]
   Genes: SLC7A5
   Evidence: PMID 14770309, 14770310 Closed in the default model.

910. MAR05595
   glycine [extracellular] + leucine [cytosol] + Na+ [extracellular] → glycine [cytosol] + leucine [extracellular] + Na+ [cytosol]
   Genes: SLC7A6 or SLC7A5
   Evidence: PMID 14770309, 14770310 Closed in the default model.

911. MAR05632
   glycine [cytosol] + Na+ [extracellular] + serine [extracellular] → glycine [extracellular] + Na+ [cytosol] + serine [cytosol]
   Genes: SLC7A6 or SLC7A5
   Evidence: PMID 14770309, 14770310 Closed in the default model.

912. MAR05596
   glycine [extracellular] + Na+ [extracellular] + proline [cytosol] → glycine [cytosol] + Na+ [cytosol] + proline [extracellular]
   Genes: SLC7A6 or SLC7A5
   Evidence: PMID 14770309, 14770310 Closed in the default model.

913. MAR05647
   glycine [cytosol] + methionine [extracellular] + Na+ [extracellular] → glycine [extracellular] + methionine [cytosol] + Na+ [cytosol]
   Genes: SLC7A6 or SLC7A5
   Evidence: PMID 14770309, 14770310 Closed in the default model.

914. MAR05598
   glycine [extracellular] + Na+ [extracellular] + valine [cytosol] → glycine [cytosol] + Na+ [cytosol] + valine [extracellular]
   Genes: SLC7A6 or SLC7A5
   Evidence: PMID 14770309, 14770310 Closed in the default model.

915. MAR05662
   glycine [cytosol] + Na+ [extracellular] + tryptophan [extracellular] → glycine [extracellular] + Na+ [cytosol] + tryptophan [cytosol]
   Genes: SLC7A6 or SLC7A5
   Evidence: PMID 14770309, 14770310 Closed in the default model.

916. MAR05599
   glycine [extracellular] + Na+ [extracellular] + threonine [cytosol] → glycine [cytosol] + Na+ [cytosol] + threonine [extracellular]
   Genes: SLC7A6 or SLC7A5
   Evidence: PMID 14770309, 14770310 Closed in the default model.

917. MAR05677
   glycine [cytosol] + Na+ [extracellular] + phenylalanine [extracellular] → glycine [extracellular] + Na+ [cytosol] + phenylalanine [cytosol]
   Genes: SLC7A6
   Evidence: PMID 14770309, 14770310

918. MAR05600
   glycine [extracellular] + homoserine [cytosol] + Na+ [extracellular] → glycine [cytosol] + homoserine [extracellular] + Na+ [cytosol]
   Genes: SLC7A6 or SLC7A5
   Evidence: PMID 14770309, 14770310 Closed in the default model.

919. MAR05692
   glycine [cytosol] + Na+ [extracellular] + tyrosine [extracellular] → glycine [extracellular] + Na+ [cytosol] + tyrosine [cytosol]
   Genes: SLC7A6
   Evidence: PMID 14770309, 14770310

920. MAR05601
   glycine [extracellular] + isoleucine [cytosol] + Na+ [extracellular] → glycine [cytosol] + isoleucine [extracellular] + Na+ [cytosol]
   Genes: SLC7A6 or SLC7A5
   Evidence: PMID 14770309, 14770310 Closed in the default model.

921. MAR05722
   glycine [cytosol] + leucine [extracellular] + Na+ [extracellular] → glycine [extracellular] + leucine [cytosol] + Na+ [cytosol]
   Genes: SLC7A6
   Evidence: PMID 14770309, 14770310

922. MAR05827
   glycine [extracellular] + lysine [cytosol] + Na+ [extracellular] → glycine [cytosol] + lysine [extracellular] + Na+ [cytosol]
   Genes: SLC7A6
   Evidence: PMID 14770309, 14770310

923. MAR05737
   glycine [cytosol] + Na+ [extracellular] + proline [extracellular] → glycine [extracellular] + Na+ [cytosol] + proline [cytosol]
   Genes: SLC7A6
   Evidence: PMID 14770309, 14770310

924. MAR05830
   glycine [extracellular] + histidine [cytosol] + Na+ [extracellular] → glycine [cytosol] + histidine [extracellular] + Na+ [cytosol]
   Genes: SLC7A6
   Evidence: PMID 14770309, 14770310

925. MAR05767
   glycine [cytosol] + Na+ [extracellular] + valine [extracellular] → glycine [extracellular] + Na+ [cytosol] + valine [cytosol]
   Genes: SLC7A6
   Evidence: PMID 14770309, 14770310

926. MAR06371
   glycine [extracellular] + H+ [extracellular] → glycine [cytosol] + H+ [cytosol]
   Genes: SLC36A1 or SLC36A4 or SLC36A3 or SLC36A2
   Evidence: PMID 12748860 Closed in the default model.

927. MAR05782
   glycine [cytosol] + Na+ [extracellular] + threonine [extracellular] → glycine [extracellular] + Na+ [cytosol] + threonine [cytosol]
   Genes: SLC7A6
   Evidence: PMID 14770309, 14770310

928. MAR07644
   D-alanine [cytosol] + glycine [extracellular] → D-alanine [extracellular] + glycine [cytosol]
   Genes: SLC7A10 and SLC3A2 Closed in the default model.

929. MAR07643
   D-alanine [cytosol] + glutamine [extracellular] ⇌ D-alanine [extracellular] + glutamine [cytosol]
   Genes: SLC7A10 and SLC3A2

930. MAR07645
   D-alanine [extracellular] + H+ [extracellular] → D-alanine [cytosol] + H+ [cytosol]
   Genes: SLC36A1 Closed in the default model.

931. MAR07646
   D-alanine [cytosol] → D-alanine [peroxisome]
   Genes: SLC36A1 Closed in the default model.

932. MAR09190
   D-alanine [extracellular] → D-alanine [cytosol]
   Genes: SLC7A10 and SLC3A2 Closed in the default model.

933. MAR05496
   glutamine [cytosol] + valine [extracellular] → glutamine [extracellular] + valine [cytosol]
   Genes: SLC7A5
   Evidence: PMID 14770309, 14770310 Closed in the default model.

934. MAR05625
   glutamine [extracellular] + leucine [cytosol] + Na+ [extracellular] → glutamine [cytosol] + leucine [extracellular] + Na+ [cytosol]
   Genes: SLC7A6 or SLC7A5
   Evidence: PMID 14770309, 14770310 Closed in the default model.

935. MAR05497
   glutamine [cytosol] + threonine [extracellular] → glutamine [extracellular] + threonine [cytosol]
   Genes: SLC7A5 or SLC7A10 or SLC3A2
   Evidence: PMID 14770309, 14770310 Closed in the default model.

936. MAR05626
   glutamine [extracellular] + Na+ [extracellular] + proline [cytosol] → glutamine [cytosol] + Na+ [cytosol] + proline [extracellular]
   Genes: SLC7A6 or SLC7A5
   Evidence: PMID 14770309, 14770310 Closed in the default model.

937. MAR05498
   glutamine [cytosol] + homoserine [extracellular] → glutamine [extracellular] + homoserine [cytosol]
   Genes: SLC7A5
   Evidence: PMID 14770309, 14770310 Closed in the default model.

938. MAR05628
   glutamine [extracellular] + Na+ [extracellular] + valine [cytosol] → glutamine [cytosol] + Na+ [cytosol] + valine [extracellular]
   Genes: SLC7A6 or SLC7A5
   Evidence: PMID 14770309, 14770310 Closed in the default model.

939. MAR05499
   glutamine [cytosol] + isoleucine [extracellular] → glutamine [extracellular] + isoleucine [cytosol]
   Genes: SLC7A5
   Evidence: PMID 14770309, 14770310 Closed in the default model.

940. MAR05629
   glutamine [extracellular] + Na+ [extracellular] + threonine [cytosol] → glutamine [cytosol] + Na+ [cytosol] + threonine [extracellular]
   Genes: SLC7A6 or SLC1A5
   Evidence: PMID 14770309, 14770310 Closed in the default model.

941. MAR05634
   glutamine [cytosol] + Na+ [extracellular] + serine [extracellular] → glutamine [extracellular] + Na+ [cytosol] + serine [cytosol]
   Genes: SLC7A6 or SLC1A5
   Evidence: PMID 14770309, 14770310 Closed in the default model.

942. MAR05630
   glutamine [extracellular] + homoserine [cytosol] + Na+ [extracellular] → glutamine [cytosol] + homoserine [extracellular] + Na+ [cytosol]
   Genes: SLC7A6 or SLC7A5
   Evidence: PMID 14770309, 14770310 Closed in the default model.

943. MAR05649
   glutamine [cytosol] + methionine [extracellular] + Na+ [extracellular] → glutamine [extracellular] + methionine [cytosol] + Na+ [cytosol]
   Genes: SLC7A6 or SLC7A5
   Evidence: PMID 14770309, 14770310 Closed in the default model.

944. MAR05631
   glutamine [extracellular] + isoleucine [cytosol] + Na+ [extracellular] → glutamine [cytosol] + isoleucine [extracellular] + Na+ [cytosol]
   Genes: SLC7A6 or SLC7A5
   Evidence: PMID 14770309, 14770310 Closed in the default model.

945. MAR05664
   glutamine [cytosol] + Na+ [extracellular] + tryptophan [extracellular] → glutamine [extracellular] + Na+ [cytosol] + tryptophan [cytosol]
   Genes: SLC7A6 or SLC7A5
   Evidence: PMID 14770309, 14770310 Closed in the default model.

946. MAR05837
   glutamine [extracellular] + lysine [cytosol] + Na+ [extracellular] → glutamine [cytosol] + lysine [extracellular] + Na+ [cytosol]
   Genes: SLC7A6
   Evidence: PMID 14770309, 14770310

947. MAR05679
   glutamine [cytosol] + Na+ [extracellular] + phenylalanine [extracellular] → glutamine [extracellular] + Na+ [cytosol] + phenylalanine [cytosol]
   Genes: SLC7A6
   Evidence: PMID 14770309, 14770310

948. MAR05839
   glutamine [extracellular] + Na+ [extracellular] + ornithine [cytosol] → glutamine [cytosol] + Na+ [cytosol] + ornithine [extracellular]
   Genes: SLC7A6
   Evidence: PMID 14770309, 14770310

949. MAR05694
   glutamine [cytosol] + Na+ [extracellular] + tyrosine [extracellular] → glutamine [extracellular] + Na+ [cytosol] + tyrosine [cytosol]
   Genes: SLC7A6
   Evidence: PMID 14770309, 14770310

950. MAR05840
   glutamine [extracellular] + histidine [cytosol] + Na+ [extracellular] → glutamine [cytosol] + histidine [extracellular] + Na+ [cytosol]
   Genes: SLC7A6
   Evidence: PMID 14770309, 14770310

951. MAR05724
   glutamine [cytosol] + leucine [extracellular] + Na+ [extracellular] → glutamine [extracellular] + leucine [cytosol] + Na+ [cytosol]
   Genes: SLC7A6
   Evidence: PMID 14770309, 14770310

952. MAR06380
   glutamine [extracellular] + H+ [cytosol] + Na+ [extracellular] → glutamine [cytosol] + H+ [extracellular] + Na+ [cytosol]
   Genes: SLC38A5 or SLC38A1 or SLC38A2 or SLC38A4 or SLC6A14
   Evidence: PMID 12845534 Closed in the default model.

953. MAR05739
   glutamine [cytosol] + Na+ [extracellular] + proline [extracellular] → glutamine [extracellular] + Na+ [cytosol] + proline [cytosol]
   Genes: SLC7A6
   Evidence: PMID 14770309, 14770310

954. MAR08733
   D-serine [cytosol] + glutamine [extracellular] → D-serine [extracellular] + glutamine [cytosol]
   Genes: SLC7A10 and SLC3A2 Closed in the default model.

955. MAR09191
   D-serine [extracellular] → D-serine [cytosol]
   Genes: SLC7A10 and SLC3A2 Closed in the default model.

956. MAR08734
   D-serine [cytosol] + glycine [extracellular] → D-serine [extracellular] + glycine [cytosol]
   Genes: SLC7A10 and SLC3A2 Closed in the default model.

957. MAR05797
   glycine [cytosol] + homoserine [extracellular] + Na+ [extracellular] → glycine [extracellular] + homoserine [cytosol] + Na+ [cytosol]
   Genes: SLC7A6
   Evidence: PMID 14770309, 14770310

958. MAR09606
   glycine [extracellular] + H+ [cytosol] + Na+ [extracellular] → glycine [cytosol] + H+ [extracellular] + Na+ [cytosol]
   Genes: SLC38A5

959. MAR05812
   glycine [cytosol] + isoleucine [extracellular] + Na+ [extracellular] → glycine [extracellular] + isoleucine [cytosol] + Na+ [cytosol]
   Genes: SLC7A6
   Evidence: PMID 14770309, 14770310

960. MAR09616
   chloride [extracellular] + glycine [extracellular] + Na+ [extracellular] → chloride [cytosol] + glycine [cytosol] + Na+ [cytosol]
   Genes: SLC6A5 or SLC6A9 Closed in the default model.

961. MAR05907
   glycine [cytosol] + lysine [extracellular] → glycine [extracellular] + lysine [cytosol]
   Genes: SLC7A9 and SLC7A6 and SLC3A1
   Evidence: PMID 14770309, 14770310

962. MAR05579
   lysine [cytosol] + ornithine [extracellular] → lysine [extracellular] + ornithine [cytosol]
   Genes: SLC7A6 or SLC7A5
   Evidence: PMID 14770309, 14770310 Closed in the default model.

963. MAR05071
   lysine [extracellular] → lysine [cytosol]
   Genes: SLC7A2 or SLC38A4 or SLC7A1 or SLC7A3
   Evidence: PMID 17466261, 7718542, 10049700, 10072483, 10391915, 10574970, 11004451, 11311135, 11389679, 11557028, 11564694, 11742812, 11827462, 12117417, 12824232, 14574404, 14770310, 7690540, 9751058, 9759917, 12883891, 16288981, 1904693, 4424190, 6432599, 9868191, 15465786, 16082501 Closed in the default model.

964. MAR05842
   lysine [cytosol] + Na+ [extracellular] + serine [extracellular] → lysine [extracellular] + Na+ [cytosol] + serine [cytosol]
   Genes: SLC7A6 or SLC3A1 or SLC7A7
   Evidence: PMID 14770309, 14770310 Closed in the default model.

965. MAR05580
   histidine [cytosol] + lysine [extracellular] → histidine [extracellular] + lysine [cytosol]
   Genes: SLC7A6 or SLC7A5
   Evidence: PMID 14770309, 14770310 Closed in the default model.

966. MAR05333
   histidine [extracellular] + Na+ [extracellular] → histidine [cytosol] + Na+ [cytosol]
   Genes: SLC38A2 or SLC38A4 or SLC6A14
   Evidence: PMID 10823827, 12845534 Closed in the default model.

967. MAR05070
   histidine [cytosol] → histidine [extracellular]
   Genes: (SLC7A8 and SLC3A2) or SLC7A2 or SLC7A5 or SLC36A1 or SLC7A1 or SLC43A1 or SLC7A7 or SLC7A3 or SLC43A2
   Evidence: PMID 14770310, 11004451, 15465786, 16082501, 17466261, 7718542, 10049700, 10072483, 10391915, 10574970, 11311135, 11389679, 11557028, 11564694, 11742812, 11827462, 12117417, 12824232, 14574404, 7690540, 9751058, 9759917, 12883891, 16288981, 1904693, 4424190, 6432599, 9868191 Closed in the default model.

968. MAR05335
   H+ [cytosol] + histidine [extracellular] + 2 Na+ [extracellular] → H+ [extracellular] + histidine [cytosol] + 2 Na+ [cytosol]
   Genes: SLC38A3 Closed in the default model.

969. MAR05585
   histidine [cytosol] + ornithine [extracellular] → histidine [extracellular] + ornithine [cytosol]
   Genes: SLC7A6 or SLC7A5
   Evidence: PMID 14770309, 14770310 Closed in the default model.

970. MAR05955
   glycine [cytosol] + histidine [extracellular] → glycine [extracellular] + histidine [cytosol]
   Genes: SLC7A9 and SLC7A6 and SLC3A1
   Evidence: PMID 14770309, 14770310

971. MAR05845
   histidine [cytosol] + Na+ [extracellular] + serine [extracellular] → histidine [extracellular] + Na+ [cytosol] + serine [cytosol]
   Genes: SLC7A6
   Evidence: PMID 14770309, 14770310

972. MAR05956
   alanine [cytosol] + histidine [extracellular] → alanine [extracellular] + histidine [cytosol]
   Genes: SLC7A9 and SLC7A6 and SLC3A1
   Evidence: PMID 14770309, 14770310

973. MAR05850
   histidine [cytosol] + methionine [extracellular] + Na+ [extracellular] → histidine [extracellular] + methionine [cytosol] + Na+ [cytosol]
   Genes: SLC7A6
   Evidence: PMID 14770309, 14770310

974. MAR05957
   glutamine [cytosol] + histidine [extracellular] → glutamine [extracellular] + histidine [cytosol]
   Genes: SLC7A9 and SLC7A6 and SLC3A1
   Evidence: PMID 14770309, 14770310

975. Transport of L-Glutamine by Atb0 Transporter
   chloride [extracellular] + glutamine [extracellular] + 2 Na+ [extracellular] → chloride [cytosol] + glutamine [cytosol] + 2 Na+ [cytosol]
   Genes: SLC6A14
   Evidence: PMID 18195088 Closed in the default model.

976. MAR05769
   glutamine [cytosol] + Na+ [extracellular] + valine [extracellular] → glutamine [extracellular] + Na+ [cytosol] + valine [cytosol]
   Genes: SLC7A6
   Evidence: PMID 14770309, 14770310

977. Glutamine Transport by B0At3
   chloride [extracellular] + glutamine [extracellular] + Na+ [extracellular] → chloride [cytosol] + glutamine [cytosol] + Na+ [cytosol]
   Genes: CLTRN and SLC6A18 Closed in the default model.

978. MAR05784
   glutamine [cytosol] + Na+ [extracellular] + threonine [extracellular] → glutamine [extracellular] + Na+ [cytosol] + threonine [cytosol]
   Genes: SLC7A6 or SLC1A5
   Evidence: PMID 14770309, 14770310 Closed in the default model.

Subsystem: Transport reactions